A KEGG organism pathway
Organism: Vibrio crassostreae (Prokaryotes > Bacteria > other Gammaproteobacteria > Vibrio)
Projected from a reference pathway through KEGG orthologs, so not all of it need apply to this organism.

Reaction sequence 1
1. Pyruvate => (S)-2-Acetolactate. (S)-2-Acetolactate + CO2 <=> 2 Pyruvate (R00226, EC 2.2.1.6). Catalysed by acetolactate synthase I/II/III large subunit: IS519_08375, IS519_10330; acetolactate synthase I/III small subunit: ilvN (IS519_08370); acetolactate synthase II small subunit: ilvM (IS519_10335).
2. (S)-2-Acetolactate <=> 3-Hydroxy-3-methyl-2-oxobutanoic acid (R05071, EC 1.1.1.86). Catalysed by ketol-acid reductoisomerase: ilvC (IS519_10150).
3. 3-Hydroxy-3-methyl-2-oxobutanoic acid => (R)-2,3-Dihydroxy-3-methylbutanoate. (R)-2,3-Dihydroxy-3-methylbutanoate + NADP+ <=> 3-Hydroxy-3-methyl-2-oxobutanoic acid + NADPH + H+ (R04440, EC 1.1.1.86). Catalysed by ketol-acid reductoisomerase: ilvC.
- Alternative to steps 2-3: (S)-2-Acetolactate => (R)-2,3-Dihydroxy-3-methylbutanoate. (R)-2,3-Dihydroxy-3-methylbutanoate + NADP+ <=> (S)-2-Acetolactate + NADPH + H+ (R04439, EC 1.1.1.86). Catalysed by ketol-acid reductoisomerase: ilvC.
4. (R)-2,3-Dihydroxy-3-methylbutanoate => 3-Methyl-2-oxobutanoic acid. (R)-2,3-Dihydroxy-3-methylbutanoate <=> 3-Methyl-2-oxobutanoic acid + H2O (R04441, EC 4.2.1.9). Catalysed by dihydroxy-acid dehydratase: ilvD (IS519_10345).
5. 3-Methyl-2-oxobutanoic acid <=> L-Valine. L-Valine + 2-Oxoglutarate <=> 3-Methyl-2-oxobutanoic acid + L-Glutamate (R01214, EC 2.6.1.42). Catalysed by branched-chain amino acid aminotransferase: IS519_10340.
6. New starting compound: 2-Oxobutanoate => (S)-2-Aceto-2-hydroxybutanoate. Pyruvate + 2-Oxobutanoate <=> (S)-2-Aceto-2-hydroxybutanoate + CO2 (R08648, EC 2.2.1.6). Catalysed by acetolactate synthase I/II/III large subunit: IS519_08375, IS519_10330; acetolactate synthase I/III small subunit: ilvN; acetolactate synthase II small subunit: ilvM.
7. (S)-2-Aceto-2-hydroxybutanoate <=> (R)-3-Hydroxy-3-methyl-2-oxopentanoate (R05069, EC 1.1.1.86). Catalysed by ketol-acid reductoisomerase: ilvC.
8. (R)-3-Hydroxy-3-methyl-2-oxopentanoate => (R)-2,3-Dihydroxy-3-methylpentanoate. (R)-2,3-Dihydroxy-3-methylpentanoate + NADP+ <=> (R)-3-Hydroxy-3-methyl-2-oxopentanoate + NADPH + H+ (R05068, EC 1.1.1.86). Catalysed by ketol-acid reductoisomerase: ilvC.
9. (R)-2,3-Dihydroxy-3-methylpentanoate => (S)-3-Methyl-2-oxopentanoic acid. (R)-2,3-Dihydroxy-3-methylpentanoate <=> (S)-3-Methyl-2-oxopentanoic acid + H2O (R05070, EC 4.2.1.9). Catalysed by dihydroxy-acid dehydratase: ilvD.
10. (S)-3-Methyl-2-oxopentanoic acid <=> L-Isoleucine. L-Isoleucine + 2-Oxoglutarate <=> (S)-3-Methyl-2-oxopentanoic acid + L-Glutamate (R02199, EC 2.6.1.42). Catalysed by branched-chain amino acid aminotransferase: IS519_10340.

Reaction sequence 2
1. L-Aspartate => 4-Phospho-L-aspartate. ATP + L-Aspartate <=> ADP + 4-Phospho-L-aspartate (R00480, EC 2.7.2.4). Catalysed by aspartate kinase: lysC (IS519_08725), IS519_13100; bifunctional aspartokinase / homoserine dehydrogenase 1: thrA (IS519_07915); bifunctional aspartokinase / homoserine dehydrogenase 2: IS519_11695.
2. 4-Phospho-L-aspartate => L-Aspartate 4-semialdehyde. L-Aspartate 4-semialdehyde + Orthophosphate + NADP+ <=> 4-Phospho-L-aspartate + NADPH + H+ (R02291, EC 1.2.1.11). Catalysed by aspartate-semialdehyde dehydrogenase: IS519_15235, asd (IS519_15460).
3. L-Aspartate 4-semialdehyde => (2S,4S)-4-Hydroxy-2,3,4,5-tetrahydrodipicolinate. L-Aspartate 4-semialdehyde + Pyruvate <=> (2S,4S)-4-Hydroxy-2,3,4,5-tetrahydrodipicolinate + H2O (R10147, EC 4.3.3.7). Catalysed by 4-hydroxy-tetrahydrodipicolinate synthase: dapA (IS519_14685).
4. (2S,4S)-4-Hydroxy-2,3,4,5-tetrahydrodipicolinate => 2,3,4,5-Tetrahydrodipicolinate. 2,3,4,5-Tetrahydrodipicolinate + NAD+ + H2O <=> (2S,4S)-4-Hydroxy-2,3,4,5-tetrahydrodipicolinate + NADH + H+ (R04198, EC 1.17.1.8). Catalysed by 4-hydroxy-tetrahydrodipicolinate reductase: dapB (IS519_08025). Alternatively: 2,3,4,5-Tetrahydrodipicolinate + NADP+ + H2O <=> (2S,4S)-4-Hydroxy-2,3,4,5-tetrahydrodipicolinate + NADPH + H+ (R04199, EC 1.17.1.8). Catalysed by 4-hydroxy-tetrahydrodipicolinate reductase: dapB.
5. 2,3,4,5-Tetrahydrodipicolinate => N-Succinyl-2-L-amino-6-oxoheptanedioate. Succinyl-CoA + 2,3,4,5-Tetrahydrodipicolinate + H2O <=> CoA + N-Succinyl-2-L-amino-6-oxoheptanedioate (R04365, EC 2.3.1.117). Catalysed by 2,3,4,5-tetrahydropyridine-2,6-dicarboxylate N-succinyltransferase: dapD (IS519_06940).
6. N-Succinyl-2-L-amino-6-oxoheptanedioate => N-Succinyl-LL-2,6-diaminoheptanedioate. N-Succinyl-LL-2,6-diaminoheptanedioate + 2-Oxoglutarate <=> N-Succinyl-2-L-amino-6-oxoheptanedioate + L-Glutamate (R04475, EC 2.6.1.17). Catalysed by acetylornithine/N-succinyldiaminopimelate aminotransferase: IS519_11840.
7. N-Succinyl-LL-2,6-diaminoheptanedioate => LL-2,6-Diaminoheptanedioate. N-Succinyl-LL-2,6-diaminoheptanedioate + H2O <=> Succinate + LL-2,6-Diaminoheptanedioate (R02734, EC 3.5.1.18). Catalysed by succinyl-diaminopimelate desuccinylase: dapE (IS519_14705).
8. LL-2,6-Diaminoheptanedioate <=> meso-2,6-Diaminoheptanedioate (R02735, EC 5.1.1.7). Catalysed by diaminopimelate epimerase: dapF (IS519_10875).
9. meso-2,6-Diaminoheptanedioate => L-Lysine. meso-2,6-Diaminoheptanedioate <=> L-Lysine + CO2 (R00451, EC 4.1.1.20). Catalysed by diaminopimelate decarboxylase: lysA (IS519_10870), IS519_19505.

Reaction sequence 3 (genes listed for only part of it)
1. L-Aspartate => 4-Phospho-L-aspartate. Reaction R00480 (lysC, IS519_13100, thrA, IS519_11695), as in step 1 of reaction sequence 2.
2. 4-Phospho-L-aspartate => L-Aspartate 4-semialdehyde. Reaction R02291 (IS519_15235, asd), as in step 2 of reaction sequence 2.
3. L-Aspartate 4-semialdehyde => L-Homoserine. L-Homoserine + NAD+ <=> L-Aspartate 4-semialdehyde + NADH + H+ (R01773, EC 1.1.1.3). Catalysed by bifunctional aspartokinase / homoserine dehydrogenase 1: thrA; bifunctional aspartokinase / homoserine dehydrogenase 2: IS519_11695. Alternatively: L-Homoserine + NADP+ <=> L-Aspartate 4-semialdehyde + NADPH + H+ (R01775, EC 1.1.1.3). Catalysed by bifunctional aspartokinase / homoserine dehydrogenase 1: thrA; bifunctional aspartokinase / homoserine dehydrogenase 2: IS519_11695.
4. L-Homoserine => O-Succinyl-L-homoserine. Succinyl-CoA + L-Homoserine <=> CoA + O-Succinyl-L-homoserine (R01777, EC 2.3.1.46). Catalysed by homoserine O-succinyltransferase/O-acetyltransferase: metA (IS519_03110).
5. O-Succinyl-L-homoserine => L-Cystathionine. O-Succinyl-L-homoserine + L-Cysteine <=> L-Cystathionine + Succinate (R03260, EC 2.5.1.48). Catalysed by cystathionine gamma-synthase: IS519_11690.
6. From the product of step 3: L-Homoserine => O-Phospho-L-homoserine. ATP + L-Homoserine <=> ADP + O-Phospho-L-homoserine (R01771, EC 2.7.1.39). Catalysed by homoserine kinase: thrB (IS519_07910).
7. O-Phospho-L-homoserine => L-Cystathionine. Reaction R13363. No gene is listed for this step.
8. L-Cystathionine => L-Homocysteine. L-Cystathionine + H2O <=> L-Homocysteine + Ammonia + Pyruvate (R01286, EC 4.4.1.13). Catalysed by cysteine-S-conjugate beta-lyase: IS519_04560; cysteine-S-conjugate beta-lyase: IS519_17615, IS519_24375.
9. L-Homocysteine => L-Methionine. 5-Methyltetrahydrofolate + L-Homocysteine <=> Tetrahydrofolate + L-Methionine (R00946, EC 2.1.1.13). Catalysed by 5-methyltetrahydrofolate--homocysteine methyltransferase: metH (IS519_08730). Alternatively: 5-Methyltetrahydropteroyltri-L-glutamate + L-Homocysteine <=> Tetrahydropteroyltri-L-glutamate + L-Methionine (R04405, EC 2.1.1.14). Catalysed by 5-methyltetrahydropteroyltriglutamate--homocysteine methyltransferase: metE (IS519_00005), IS519_00975.

Reaction sequence 4
1. 5-Phospho-alpha-D-ribose 1-diphosphate => 1-(5-Phospho-D-ribosyl)-ATP. 1-(5-Phospho-D-ribosyl)-ATP + Diphosphate <=> ATP + 5-Phospho-alpha-D-ribose 1-diphosphate (R01071, EC 2.4.2.17). Catalysed by ATP phosphoribosyltransferase: hisG (IS519_04770).
2. 1-(5-Phospho-D-ribosyl)-ATP => Phosphoribosyl-AMP. 1-(5-Phospho-D-ribosyl)-ATP + H2O <=> Phosphoribosyl-AMP + Diphosphate (R04035, EC 3.6.1.31). Catalysed by phosphoribosyl-AMP cyclohydrolase / phosphoribosyl-ATP pyrophosphohydrolase: IS519_04735.
3. Phosphoribosyl-AMP => 5-(5-Phospho-D-ribosylaminoformimino)-1-(5-phosphoribosyl)-imidazole-4-carboxamide. Phosphoribosyl-AMP + H2O <=> 5-(5-Phospho-D-ribosylaminoformimino)-1-(5-phosphoribosyl)-imidazole-4-carboxamide (R04037, EC 3.5.4.19). Catalysed by phosphoribosyl-AMP cyclohydrolase / phosphoribosyl-ATP pyrophosphohydrolase: IS519_04735.
4. 5-(5-Phospho-D-ribosylaminoformimino)-1-(5-phosphoribosyl)-imidazole-4-carboxamide <=> N-(5'-Phospho-D-1'-ribulosylformimino)-5-amino-1-(5''-phospho-D-ribosyl)-4-imidazolecarboxamide (R04640, EC 5.3.1.16). Catalysed by phosphoribosylformimino-5-aminoimidazole carboxamide ribotide isomerase: hisA (IS519_04745).
5. N-(5'-Phospho-D-1'-ribulosylformimino)-5-amino-1-(5''-phospho-D-ribosyl)-4-imidazolecarboxamide => D-erythro-1-(Imidazol-4-yl)glycerol 3-phosphate. N-(5'-Phospho-D-1'-ribulosylformimino)-5-amino-1-(5''-phospho-D-ribosyl)-4-imidazolecarboxamide + L-Glutamine <=> D-erythro-1-(Imidazol-4-yl)glycerol 3-phosphate + 1-(5'-Phosphoribosyl)-5-amino-4-imidazolecarboxamide + L-Glutamate (R04558, EC 4.3.2.10). Catalysed by imidazole glycerol-phosphate synthase subunit HisF: hisF (IS519_04740); imidazole glycerol-phosphate synthase subunit HisH: hisH (IS519_04750).
6. D-erythro-1-(Imidazol-4-yl)glycerol 3-phosphate => 3-(Imidazol-4-yl)-2-oxopropyl phosphate. D-erythro-1-(Imidazol-4-yl)glycerol 3-phosphate <=> 3-(Imidazol-4-yl)-2-oxopropyl phosphate + H2O (R03457, EC 4.2.1.19). Catalysed by imidazoleglycerol-phosphate dehydratase / histidinol-phosphatase: hisB (IS519_04755).
7. 3-(Imidazol-4-yl)-2-oxopropyl phosphate => L-Histidinol phosphate. L-Histidinol phosphate + 2-Oxoglutarate <=> 3-(Imidazol-4-yl)-2-oxopropyl phosphate + L-Glutamate (R03243, EC 2.6.1.9). Catalysed by histidinol-phosphate aminotransferase: hisC (IS519_00040), IS519_04760.
8. L-Histidinol phosphate => L-Histidinol. L-Histidinol phosphate + H2O <=> L-Histidinol + Orthophosphate (R03013, EC 3.1.3.15). Catalysed by imidazoleglycerol-phosphate dehydratase / histidinol-phosphatase: hisB.
9. L-Histidinol => L-Histidinal. L-Histidinol + NAD+ <=> L-Histidinal + NADH + H+ (R03012, EC 1.1.1.23). Catalysed by histidinol dehydrogenase: hisD (IS519_04765).
10. L-Histidinal => L-Histidine. L-Histidinal + H2O + NAD+ <=> L-Histidine + NADH + H+ (R01163, EC 1.1.1.23). Catalysed by histidinol dehydrogenase: hisD.

Reaction sequence 5
1. Phosphoenolpyruvate + D-Erythrose 4-phosphate => 2-Dehydro-3-deoxy-D-arabino-heptonate 7-phosphate. Phosphoenolpyruvate + D-Erythrose 4-phosphate + H2O <=> 2-Dehydro-3-deoxy-D-arabino-heptonate 7-phosphate + Orthophosphate (R01826, EC 2.5.1.54). Catalysed by 3-deoxy-7-phosphoheptulonate synthase: IS519_01505, IS519_07675, aroG (IS519_23325).
2. 2-Dehydro-3-deoxy-D-arabino-heptonate 7-phosphate => 3-Dehydroquinate. 2-Dehydro-3-deoxy-D-arabino-heptonate 7-phosphate <=> 3-Dehydroquinate + Orthophosphate (R03083, EC 4.2.3.4). Catalysed by 3-dehydroquinate synthase: aroB (IS519_11800).
3. 3-Dehydroquinate => 3-Dehydroshikimate. 3-Dehydroquinate <=> 3-Dehydroshikimate + H2O (R03084, EC 4.2.1.10). Catalysed by 3-dehydroquinate dehydratase II: aroQ (IS519_11455).
4. 3-Dehydroshikimate => Shikimate. Shikimate + NADP+ <=> 3-Dehydroshikimate + NADPH + H+ (R02413, EC 1.1.1.25). Catalysed by shikimate dehydrogenase: aroE (IS519_10210).
5. Shikimate => Shikimate 3-phosphate. ATP + Shikimate <=> ADP + Shikimate 3-phosphate (R02412, EC 2.7.1.71). Catalysed by shikimate kinase: aroK (IS519_11795).
6. Shikimate 3-phosphate => 5-O-(1-Carboxyvinyl)-3-phosphoshikimate. Phosphoenolpyruvate + Shikimate 3-phosphate <=> Orthophosphate + 5-O-(1-Carboxyvinyl)-3-phosphoshikimate (R03460, EC 2.5.1.19). Catalysed by 3-phosphoshikimate 1-carboxyvinyltransferase: aroA (IS519_16075).
7. 5-O-(1-Carboxyvinyl)-3-phosphoshikimate => Chorismate. 5-O-(1-Carboxyvinyl)-3-phosphoshikimate <=> Chorismate + Orthophosphate (R01714, EC 4.2.3.5). Catalysed by chorismate synthase: aroC (IS519_15195).

Reaction sequence 6
1. Chorismate => Anthranilate. Chorismate + Ammonia <=> Anthranilate + Pyruvate + H2O (R00985, EC 4.1.3.27). Catalysed by anthranilate synthase component I: IS519_00105; anthranilate synthase component II: IS519_00100. Alternatively: Chorismate + L-Glutamine <=> Anthranilate + Pyruvate + L-Glutamate (R00986, EC 4.1.3.27). Catalysed by anthranilate synthase component I: IS519_00105; anthranilate synthase component II: IS519_00100.
2. Anthranilate => N-(5-Phospho-D-ribosyl)anthranilate. N-(5-Phospho-D-ribosyl)anthranilate + Diphosphate <=> Anthranilate + 5-Phospho-alpha-D-ribose 1-diphosphate (R01073, EC 2.4.2.18). Catalysed by anthranilate phosphoribosyltransferase: trpD (IS519_00095).
3. N-(5-Phospho-D-ribosyl)anthranilate <=> 1-(2-Carboxyphenylamino)-1-deoxy-D-ribulose 5-phosphate (R03509, EC 5.3.1.24). Catalysed by indole-3-glycerol phosphate synthase / phosphoribosylanthranilate isomerase: trpCF (IS519_00090).
4. 1-(2-Carboxyphenylamino)-1-deoxy-D-ribulose 5-phosphate => Indoleglycerol phosphate. 1-(2-Carboxyphenylamino)-1-deoxy-D-ribulose 5-phosphate <=> Indoleglycerol phosphate + CO2 + H2O (R03508, EC 4.1.1.48). Catalysed by indole-3-glycerol phosphate synthase / phosphoribosylanthranilate isomerase: trpCF.
5. Indoleglycerol phosphate => L-Tryptophan. L-Serine + Indoleglycerol phosphate <=> L-Tryptophan + D-Glyceraldehyde 3-phosphate + H2O (R02722, EC 4.2.1.20). Catalysed by tryptophan synthase alpha chain: trpA (IS519_00080); tryptophan synthase beta chain: trpB (IS519_00085).

Reaction sequence 7
1. Glycerone phosphate <=> D-Glyceraldehyde 3-phosphate. D-Glyceraldehyde 3-phosphate <=> Glycerone phosphate (R01015, EC 5.3.1.1). Catalysed by triosephosphate isomerase (TIM): tpiA (IS519_11605).
2. D-Glyceraldehyde 3-phosphate <=> 3-Phospho-D-glyceroyl phosphate. D-Glyceraldehyde 3-phosphate + Orthophosphate + NAD+ <=> 3-Phospho-D-glyceroyl phosphate + NADH + H+ (R01061, EC 1.2.1.12). Catalysed by glyceraldehyde 3-phosphate dehydrogenase (phosphorylating): gap (IS519_15360), IS519_23480.
3. 3-Phospho-D-glyceroyl phosphate <=> 3-Phospho-D-glycerate. ATP + 3-Phospho-D-glycerate <=> ADP + 3-Phospho-D-glyceroyl phosphate (R01512, EC 2.7.2.3). Catalysed by phosphoglycerate kinase: IS519_12835.
4. 3-Phospho-D-glycerate <=> 2-Phospho-D-glycerate. 2-Phospho-D-glycerate <=> 3-Phospho-D-glycerate (R01518, EC 5.4.2.12). Catalysed by 2,3-bisphosphoglycerate-independent phosphoglycerate mutase: gpmM (IS519_09335).
5. 2-Phospho-D-glycerate <=> Phosphoenolpyruvate. 2-Phospho-D-glycerate <=> Phosphoenolpyruvate + H2O (R00658, EC 4.2.1.11). Catalysed by enolase 1/2/3: eno (IS519_13015).
6. Phosphoenolpyruvate => Pyruvate. ATP + Pyruvate <=> ADP + Phosphoenolpyruvate (R00200, EC 2.7.1.40). Catalysed by pyruvate kinase: pykF (IS519_08355), pyk (IS519_15860).

Reaction sequence 8
1. L-Glutamate => N-Acetyl-L-glutamate. Acetyl-CoA + L-Glutamate <=> CoA + N-Acetyl-L-glutamate (R00259, EC 2.3.1.1). Catalysed by argininosuccinate lyase / amino-acid N-acetyltransferase: argH (IS519_11735); amino-acid N-acetyltransferase: argA (IS519_06875).
2. N-Acetyl-L-glutamate => N-Acetyl-L-glutamate 5-phosphate. ATP + N-Acetyl-L-glutamate <=> ADP + N-Acetyl-L-glutamate 5-phosphate (R02649, EC 2.7.2.8). Catalysed by acetylglutamate kinase: argB (IS519_11725).
3. N-Acetyl-L-glutamate 5-phosphate => N-Acetyl-L-glutamate 5-semialdehyde. N-Acetyl-L-glutamate 5-semialdehyde + Orthophosphate + NADP+ <=> N-Acetyl-L-glutamate 5-phosphate + NADPH + H+ (R03443, EC 1.2.1.38). Catalysed by N-acetyl-gamma-glutamyl-phosphate reductase: argC (IS519_11720).
4. N-Acetyl-L-glutamate 5-semialdehyde => N-Acetylornithine. N-Acetylornithine + 2-Oxoglutarate <=> N-Acetyl-L-glutamate 5-semialdehyde + L-Glutamate (R02283, EC 2.6.1.11). Catalysed by acetylornithine/N-succinyldiaminopimelate aminotransferase: IS519_11840.
5. N-Acetylornithine => L-Ornithine. N-Acetylornithine + H2O <=> Acetate + L-Ornithine (R00669, EC 3.5.1.16). Catalysed by acetylornithine deacetylase: argE (IS519_11715).

Reaction sequence 9
1. D-Fructose 6-phosphate + D-Glyceraldehyde 3-phosphate <=> D-Erythrose 4-phosphate + D-Xylulose 5-phosphate (R01067, EC 2.2.1.1). Catalysed by transketolase: tkt (IS519_12825), tkt (IS519_19895).
2. D-Erythrose 4-phosphate + D-Fructose 6-phosphate <=> Sedoheptulose 7-phosphate + D-Glyceraldehyde 3-phosphate. Sedoheptulose 7-phosphate + D-Glyceraldehyde 3-phosphate <=> D-Erythrose 4-phosphate + D-Fructose 6-phosphate (R08575, EC 2.2.1.2). Catalysed by transaldolase: tal (IS519_19900).
3. Sedoheptulose 7-phosphate + D-Glyceraldehyde 3-phosphate <=> D-Ribose 5-phosphate + D-Xylulose 5-phosphate (R01641, EC 2.2.1.1). Catalysed by transketolase: tkt.
4. D-Xylulose 5-phosphate <=> D-Ribulose 5-phosphate. D-Ribulose 5-phosphate <=> D-Xylulose 5-phosphate (R01529, EC 5.1.3.1). Catalysed by ribulose-phosphate 3-epimerase: IS519_11815.
5. D-Ribulose 5-phosphate <=> D-Ribose 5-phosphate. D-Ribose 5-phosphate <=> D-Ribulose 5-phosphate (R01056, EC 5.3.1.6). Catalysed by ribose 5-phosphate isomerase A: rpiA (IS519_12870).

Reaction sequence 10
1. 3-Phospho-D-glycerate <=> 3-Phosphonooxypyruvate. 3-Phospho-D-glycerate + NAD+ <=> 3-Phosphonooxypyruvate + NADH + H+ (R01513, EC 1.1.1.95). Catalysed by D-3-phosphoglycerate dehydrogenase / 2-oxoglutarate reductase: IS519_02595, serA (IS519_12865), IS519_24745.
2. 3-Phosphonooxypyruvate <=> O-Phospho-L-serine. O-Phospho-L-serine + 2-Oxoglutarate <=> 3-Phosphonooxypyruvate + L-Glutamate (R04173, EC 2.6.1.52). Catalysed by phosphoserine aminotransferase: serC (IS519_04010).
3. O-Phospho-L-serine => L-Serine. O-Phospho-L-serine + H2O <=> L-Serine + Orthophosphate (R00582, EC 3.1.3.3). Catalysed by phosphoserine phosphatase: serB (IS519_13850).

Reaction sequence 11
1. Chorismate <=> Prephenate (R01715, EC 5.4.99.5). Catalysed by chorismate mutase / prephenate dehydratase: pheA (IS519_07630); chorismate mutase / prephenate dehydrogenase: tyrA (IS519_07670).
2. Prephenate => Phenylpyruvate. Prephenate <=> Phenylpyruvate + H2O + CO2 (R01373, EC 4.2.1.51, 4.2.1.91). Catalysed by cyclohexadienyl dehydratase: IS519_00670, IS519_24505; chorismate mutase / prephenate dehydratase: pheA.
3. Phenylpyruvate => L-Phenylalanine. L-Phenylalanine + 2-Oxoglutarate <=> Phenylpyruvate + L-Glutamate (R00694, EC 2.6.1.1, 2.6.1.57, 2.6.1.9). Catalysed by aspartate aminotransferase: IS519_21785; histidinol-phosphate aminotransferase: hisC, IS519_04760; aromatic-amino-acid transaminase: IS519_03980.

Reaction sequence 12
1. Chorismate => Prephenate. Reaction R01715 (pheA, tyrA), as in step 1 of reaction sequence 11.
2. Prephenate => 3-(4-Hydroxyphenyl)pyruvate. Prephenate + NAD+ <=> 3-(4-Hydroxyphenyl)pyruvate + CO2 + NADH + H+ (R01728, EC 1.3.1.12). Catalysed by chorismate mutase / prephenate dehydrogenase: tyrA.
3. 3-(4-Hydroxyphenyl)pyruvate => L-Tyrosine. L-Tyrosine + 2-Oxoglutarate <=> 3-(4-Hydroxyphenyl)pyruvate + L-Glutamate (R00734, EC 2.6.1.1, 2.6.1.57, 2.6.1.9). Catalysed by aspartate aminotransferase: IS519_21785; histidinol-phosphate aminotransferase: hisC, IS519_04760; aromatic-amino-acid transaminase: IS519_03980.

Reaction sequence 13
1. Oxaloacetate + Acetyl-CoA => Citrate. Citrate + CoA <=> Acetyl-CoA + H2O + Oxaloacetate (R00351, EC 2.3.3.1, 2.3.3.5). Catalysed by citrate synthase: IS519_15000; 2-methylcitrate synthase: prpC (IS519_01295).
2. Citrate => Isocitrate. Citrate <=> cis-Aconitate + H2O (R01325, EC 4.2.1.3). Catalysed by aconitate hydratase 2 / 2-methylisocitrate dehydratase: acnB (IS519_13530). Then: Isocitrate <=> cis-Aconitate + H2O (R01900, EC 4.2.1.3). Catalysed by aconitate hydratase 2 / 2-methylisocitrate dehydratase: acnB. Alternatively: Citrate <=> Isocitrate (R01324, EC 4.2.1.3). Catalysed by aconitate hydratase 2 / 2-methylisocitrate dehydratase: acnB.
3. Isocitrate => 2-Oxoglutarate. Isocitrate + NADP+ <=> Oxalosuccinate + NADPH + H+ (R01899, EC 1.1.1.42). Catalysed by isocitrate dehydrogenase: IS519_16035. Then: Oxalosuccinate <=> 2-Oxoglutarate + CO2 (R00268, EC 1.1.1.42). Catalysed by isocitrate dehydrogenase: IS519_16035. Alternatively: Isocitrate + NADP+ <=> 2-Oxoglutarate + CO2 + NADPH + H+ (R00267, EC 1.1.1.42). Catalysed by isocitrate dehydrogenase: IS519_16035.

Reaction sequence 14
1. L-Glutamate => L-Glutamyl 5-phosphate. ATP + L-Glutamate <=> ADP + L-Glutamyl 5-phosphate (R00239, EC 2.7.2.11). Catalysed by glutamate 5-kinase: proB (IS519_14155).
2. L-Glutamyl 5-phosphate => L-Glutamate 5-semialdehyde. L-Glutamate 5-semialdehyde + Orthophosphate + NADP+ <=> L-Glutamyl 5-phosphate + NADPH + H+ (R03313, EC 1.2.1.41). Catalysed by glutamate-5-semialdehyde dehydrogenase: IS519_14160.
3. L-Glutamate 5-semialdehyde => (S)-1-Pyrroline-5-carboxylate. L-Glutamate 5-semialdehyde <=> (S)-1-Pyrroline-5-carboxylate + H2O (R03314). Non-enzymatic.
4. (S)-1-Pyrroline-5-carboxylate => L-Proline. L-Proline + NADP+ <=> (S)-1-Pyrroline-5-carboxylate + NADPH + H+ (R01251, EC 1.5.1.2). Catalysed by pyrroline-5-carboxylate reductase: IS519_12760.

Reaction sequence 15
1. Carbamoyl phosphate + L-Ornithine => L-Citrulline. Carbamoyl phosphate + L-Ornithine <=> Orthophosphate + L-Citrulline (R01398, EC 2.1.3.3). Catalysed by ornithine carbamoyltransferase: IS519_11535, IS519_12415.
2. L-Citrulline + L-Aspartate => N-(L-Arginino)succinate. ATP + L-Citrulline + L-Aspartate <=> AMP + Diphosphate + N-(L-Arginino)succinate (R01954, EC 6.3.4.5). Catalysed by argininosuccinate synthase: IS519_11730.
3. N-(L-Arginino)succinate => L-Arginine + Fumarate. N-(L-Arginino)succinate <=> Fumarate + L-Arginine (R01086, EC 4.3.2.1). Catalysed by argininosuccinate lyase / amino-acid N-acetyltransferase: argH.

Reaction sequence 16
1. L-Serine => O-Acetyl-L-serine. L-Serine + Acetyl-CoA <=> O-Acetyl-L-serine + CoA (R00586, EC 2.3.1.30). Catalysed by serine O-acetyltransferase: cysE (IS519_09475).
2. O-Acetyl-L-serine + Hydrogen sulfide => L-Cysteine. O-Acetyl-L-serine + Hydrogen sulfide <=> L-Cysteine + Acetate (R00897, EC 2.5.1.47). Catalysed by cysteine synthase: IS519_05600, cysK (IS519_14795), IS519_19455.

Reaction sequence 17 (genes listed for only part of it)
1. Pyruvate => (R)-2-Methylmalate. Reaction R07399. No gene is listed for this step.
2. (R)-2-Methylmalate => 2-Methylmaleate. (R)-2-Methylmalate <=> 2-Methylmaleate + H2O (R03896, EC 4.2.1.35). Catalysed by 3-isopropylmalate/(R)-2-methylmalate dehydratase large subunit: leuC (IS519_08425); 3-isopropylmalate/(R)-2-methylmalate dehydratase small subunit: leuD (IS519_08430).
3. 2-Methylmaleate => D-erythro-3-Methylmalate. 2-Methylmaleate + H2O <=> D-erythro-3-Methylmalate (R03898, EC 4.2.1.35). Catalysed by 3-isopropylmalate/(R)-2-methylmalate dehydratase large subunit: leuC; 3-isopropylmalate/(R)-2-methylmalate dehydratase small subunit: leuD.
4. D-erythro-3-Methylmalate => 2-Oxobutanoate. 2-Oxobutanoate + CO2 + NADH + H+ <=> D-erythro-3-Methylmalate + NAD+ (R00994, EC 1.1.1.85). Catalysed by 3-isopropylmalate dehydrogenase: leuB (IS519_08420).

Reaction sequence 18 (genes listed for only part of it)
1. L-Methionine => S-Adenosyl-L-methionine. Orthophosphate + Diphosphate + S-Adenosyl-L-methionine <=> ATP + L-Methionine + H2O (R00177, EC 2.5.1.6). Catalysed by S-adenosylmethionine synthetase: metK (IS519_12820).
2. S-Adenosyl-L-methionine => S-Adenosyl-L-homocysteine. Reaction R10404. No gene is listed for this step.
3. S-Adenosyl-L-homocysteine => S-Ribosyl-L-homocysteine. S-Adenosyl-L-homocysteine + H2O <=> S-Ribosyl-L-homocysteine + Adenine (R00194, EC 3.2.2.9). Catalysed by adenosylhomocysteine nucleosidase: mtnN (IS519_07980).
4. S-Ribosyl-L-homocysteine => L-Homocysteine. S-Ribosyl-L-homocysteine <=> (S)-4,5-Dihydroxypentane-2,3-dione + L-Homocysteine (R01291, EC 4.4.1.21). Catalysed by S-ribosylhomocysteine lyase: luxS (IS519_13195).
5. L-Homocysteine => L-Cystathionine. Reaction R10305. No gene is listed for this step.
6. L-Cystathionine => L-Cysteine. Reaction R01001. No gene is listed for this step.

Reaction sequence 19 (genes listed for only part of it)
1. D-Ribulose 5-phosphate + Formaldehyde <=> D-arabino-Hex-3-ulose 6-phosphate. Reaction R05338. No gene is listed for this step.
2. D-arabino-Hex-3-ulose 6-phosphate <=> D-Fructose 6-phosphate. Reaction R05339. No gene is listed for this step.
3. D-Fructose 6-phosphate <=> D-Fructose 1,6-bisphosphate. ATP + D-Fructose 6-phosphate <=> ADP + D-Fructose 1,6-bisphosphate (R00756, EC 2.7.1.11). Catalysed by 6-phosphofructokinase 1: pfkA (IS519_11600).
4. D-Fructose 1,6-bisphosphate <=> D-Glyceraldehyde 3-phosphate. D-Fructose 1,6-bisphosphate <=> Glycerone phosphate + D-Glyceraldehyde 3-phosphate (R01068, EC 4.1.2.13). Catalysed by fructose-bisphosphate aldolase, class II: fbaA (IS519_12840), IS519_17495, IS519_24275.

Further reactions
- N-Acetyl-L-citrulline => L-Citrulline. N-Acetyl-L-citrulline + H2O <=> Acetate + L-Citrulline (R09107, EC 3.5.1.16). Catalysed by acetylornithine deacetylase: argE.
- L-Threonine => 2-Oxobutanoate. L-Threonine <=> 2-Oxobutanoate + Ammonia (R00996, EC 4.3.1.19). Catalysed by threonine dehydratase: ilvA (IS519_10350).
- O-Phospho-L-homoserine => L-Threonine. O-Phospho-L-homoserine + H2O <=> L-Threonine + Orthophosphate (R01466, EC 4.2.3.1). Catalysed by threonine synthase: thrC (IS519_07905).
- Prephenate => L-Arogenate. Oxaloacetate + L-Arogenate <=> L-Aspartate + Prephenate (R01731, EC 2.6.1.57). Catalysed by aromatic-amino-acid transaminase: IS519_03980.
- L-Arogenate => L-Phenylalanine. L-Arogenate <=> L-Phenylalanine + H2O + CO2 (R00691, EC 4.2.1.51, 4.2.1.91). Catalysed by cyclohexadienyl dehydratase: IS519_00670, IS519_24505; chorismate mutase / prephenate dehydratase: pheA.
- D-Ribose 5-phosphate => 5-Phospho-alpha-D-ribose 1-diphosphate. ATP + D-Ribose 5-phosphate <=> AMP + 5-Phospho-alpha-D-ribose 1-diphosphate (R01049, EC 2.7.6.1). Catalysed by ribose-phosphate pyrophosphokinase: IS519_06530.
- L-Aspartate 4-semialdehyde => L-2,4-Diaminobutanoate. L-Glutamate + L-Aspartate 4-semialdehyde <=> 2-Oxoglutarate + L-2,4-Diaminobutanoate (R06977, EC 2.6.1.76). Catalysed by diaminobutyrate-2-oxoglutarate transaminase: IS519_00190.
- 3-Methyl-2-oxobutanoic acid => alpha-Isopropylmalate. alpha-Isopropylmalate + CoA <=> Acetyl-CoA + 3-Methyl-2-oxobutanoic acid + H2O (R01213, EC 2.3.3.13). Catalysed by 2-isopropylmalate synthase: leuA (IS519_08415).
- alpha-Isopropylmalate => (2R,3S)-3-Isopropylmalate. (2R,3S)-3-Isopropylmalate <=> alpha-Isopropylmalate (R10170, EC 4.2.1.33). Catalysed by 3-isopropylmalate/(R)-2-methylmalate dehydratase large subunit: leuC; 3-isopropylmalate/(R)-2-methylmalate dehydratase small subunit: leuD.
- (2R,3S)-3-Isopropylmalate => 4-Methyl-2-oxopentanoate. (2R,3S)-3-Isopropylmalate + NAD+ <=> 4-Methyl-2-oxopentanoate + CO2 + NADH + H+ (R10052, EC 1.1.1.85). Catalysed by 3-isopropylmalate dehydrogenase: leuB.
- L-Aspartate <=> Oxaloacetate. L-Aspartate + 2-Oxoglutarate <=> Oxaloacetate + L-Glutamate (R00355, EC 2.6.1.1). Catalysed by aspartate aminotransferase: IS519_21785.
- L-Aspartate => L-Alanine. L-Aspartate <=> L-Alanine + CO2 (R00397, EC 4.1.1.12). Catalysed by aspartate 4-decarboxylase: IS519_20025.
- L-Aspartate => L-Asparagine. ATP + L-Aspartate + L-Glutamine + H2O <=> AMP + Diphosphate + L-Asparagine + L-Glutamate (R00578, EC 6.3.5.4). Catalysed by asparagine synthase (glutamine-hydrolysing): asnB (IS519_14925).
- L-Glutamate => L-Glutamine. ATP + L-Glutamate + Ammonia <=> ADP + Orthophosphate + L-Glutamine (R00253, EC 6.3.1.2). Catalysed by glutamine synthetase: glnA (IS519_09835).
- L-Glutamine => L-Glutamate. 2 L-Glutamate + NADP+ <=> L-Glutamine + 2-Oxoglutarate + NADPH + H+ (R00114, EC 1.4.1.13). Catalysed by glutamate synthase (NADPH) large chain: gltB (IS519_07955), gltB (IS519_07965); glutamate synthase (NADPH) small chain: IS519_07960, IS519_07970.
- L-Threonine <=> Glycine. L-Threonine <=> Glycine + Acetaldehyde (R00751, EC 4.1.2.48). Catalysed by threonine aldolase: ltaE (IS519_21170).
- Glycine <=> L-Serine. 5,10-Methylenetetrahydrofolate + Glycine + H2O <=> Tetrahydrofolate + L-Serine (R00945, EC 2.1.2.1). Catalysed by glycine hydroxymethyltransferase: IS519_14350, IS519_20810.
- L-Serine => Pyruvate. L-Serine <=> Pyruvate + Ammonia (R00220, EC 4.3.1.17, 4.3.1.19). Catalysed by L-serine dehydratase: IS519_03935, IS519_05350, IS519_23200; threonine dehydratase: ilvA.
- 2-Oxoglutarate <=> L-Glutamate. L-Alanine + 2-Oxoglutarate <=> Pyruvate + L-Glutamate (R00258, EC 2.6.1.2). Catalysed by alanine-synthesizing transaminase: IS519_05765.
- (S)-1-Pyrroline-5-carboxylate => L-Proline. L-Proline + NAD+ <=> (S)-1-Pyrroline-5-carboxylate + NADH + H+ (R01248, EC 1.5.1.2). Catalysed by pyrroline-5-carboxylate reductase: IS519_12760.
- O-Phospho-L-serine => L-Cysteine. O-Phospho-L-serine + Hydrogen sulfide <=> L-Cysteine + Orthophosphate (R07274, EC 2.5.1.47). Catalysed by cysteine synthase: IS519_05600, cysK, IS519_19455.
- L-Phenylalanine => L-Tyrosine. Tetrahydrobiopterin + L-Phenylalanine + Oxygen <=> Dihydrobiopterin + L-Tyrosine + H2O (R01795, EC 1.14.16.1). Catalysed by phenylalanine-4-hydroxylase: IS519_17450.
- L-Histidinol => L-Histidine. L-Histidinol + 2 NAD+ + H2O <=> L-Histidine + 2 NADH + 2 H+ (R01158, EC 1.1.1.23). Catalysed by histidinol dehydrogenase: hisD.
- L-Leucine <=> 4-Methyl-2-oxopentanoate. L-Leucine + 2-Oxoglutarate <=> 4-Methyl-2-oxopentanoate + L-Glutamate (R01090, EC 2.6.1.42). Catalysed by branched-chain amino acid aminotransferase: IS519_10340.

Name of this pathway: Biosynthesis of amino acids - Vibrio crassostreae
KEGG pathway vcra01230
Class: Pathway map

Modules complete in this genome
- Valine/isoleucine biosynthesis, pyruvate => valine / 2-oxobutanoate => isoleucine (M00019)
- Serine biosynthesis, glycerate-3P => serine (M00020)
- Cysteine biosynthesis, serine => cysteine (M00021)
- Shikimate pathway, phosphoenolpyruvate + erythrose-4P => chorismate (M00022)
- Tryptophan biosynthesis, chorismate => tryptophan (M00023)
- Phenylalanine biosynthesis, chorismate => phenylpyruvate => phenylalanine (M00024)
- Tyrosine biosynthesis, chorismate => HPP => tyrosine (M00025)
- Histidine biosynthesis, PRPP => histidine (M00026)
- Ornithine biosynthesis, glutamate => ornithine (M00028)
- Citrate cycle, first carbon oxidation, oxaloacetate => 2-oxoglutarate (M00010)
- Glycolysis, core module involving three-carbon compounds (M00002)
- PRPP biosynthesis, ribose-5P => PRPP (M00005)
- Pentose phosphate pathway, non-oxidative phase, fructose-6P => ribose-5P (M00007)
- Proline biosynthesis, glutamate => proline (M00015)
- Lysine biosynthesis, succinyl-DAP pathway, aspartate => lysine (M00016)
- Methionine biosynthesis, aspartate => homoserine => methionine (M00017)
- Threonine biosynthesis, aspartate => homoserine => threonine (M00018)
- Isoleucine biosynthesis, threonine => 2-oxobutanoate => isoleucine (M00570)
- Leucine biosynthesis, 2-oxoisovalerate => 2-oxoisocaproate (M00432)
- Arginine biosynthesis, ornithine => arginine (M00844)
